Triacylglycerol Degradation TG(18:2(9Z,12Z)/18:1(9Z)/18:1(11Z)) (SMP0013071, PW013935)

Organism: Arabidopsis thaliana
Category: Metabolite Pathway / Metabolic

Reactions
1. Water + TG(18:2(9Z,12Z)/18:1(9Z)/18:1(11Z)) => Hydrogen Ion + DG(18:2(9Z,12Z)/18:1(9Z)/0:0) + cis-Vaccenic acid; catalyst: triacylglycerol lipase (SDP1); EC 3.1.1.3
2. Water + DG(18:2(9Z,12Z)/18:1(9Z)/0:0) => Linoleic acid + MG(0:0/18:1(9Z)/0:0) + Hydrogen Ion; catalyst: diglyceride lipase (?); EC 3.1.1.34/3.1.1.79
3. MG(0:0/18:1(9Z)/0:0) => MG(18:1(9Z)/0:0/0:0); spontaneous
4. Water + MG(18:1(9Z)/0:0/0:0) => Glycerol + Oleic acid + Hydrogen Ion; catalyst: acylhydrolase (DSEL); EC 3.1.1.23
5. Glycerol + Adenosine triphosphate <=> Adenosine diphosphate + Hydrogen Ion + Glycerol 3-phosphate; catalyst: glycerol kinase (NHO1); EC 2.7.1.30
6. Transport: Glycerol 3-phosphate [Cytosol] => Glycerol 3-phosphate [Mitochondrial Inner Membrane]; transporter: glycerol 3-phosphate transporter (?)
7. Glycerol 3-phosphate + an electron-transfer quinone => Glycerone phosphate + electron-transfer quinol; catalyst: glycerol-3-phosphate dehydrogenase (SDP6); EC 1.1.5.3

Linked pathways
diacylglycerol and triacylglycerol biosynthesis via TG(18:2(9Z,12Z)/18:1(9Z)/18:1(11Z))

Proteins
glycerol kinase (NHO1, Q9M8L4); acylhydrolase (DSEL, O49523); glycerol 3-phosphate transporter (?, Z0Z000); glycerol-3-phosphate dehydrogenase (SDP6, Q9SS48); diglyceride lipase (?, Z0Z000); triacylglycerol lipase (SDP1, Q9LZA6)

Metabolites
Adenosine diphosphate; Adenosine triphosphate; DG(18:2(9Z,12Z)/18:1(9Z)/0:0); Glycerol; Glycerol 3-phosphate; Glycerone phosphate; Hydrogen Ion; Linoleic acid; MG(0:0/18:1(9Z)/0:0); MG(18:1(9Z)/0:0/0:0); Oleic acid; TG(18:2(9Z,12Z)/18:1(9Z)/18:1(11Z)); Water; an electron-transfer quinone; cis-Vaccenic acid; electron-transfer quinol

Summary
In higher plants, the primary seed storage reserve is triacylglycerol rather than carbohydrates. Thus, triacylglycerol degradation is an important pathway from which plants obtain energy for growth. First, triacylglycerol lipase, an enzyme localized to the oil body (storage vacuole) membrane, catalyzes the conversion of a triglyceride into a 1,2-diglyceride. Second, the predicted enzyme diglyceride lipase (coloured orange in the image) is theorized to catalyze the conversion of a 1,2-diglyceride iinto a 2-acylglycerol. Third, a 2-acylglycerol is spontaneously converted into a 1-monoglyceride. Fourth, acylhydrolase catalyzes the conversion of a 1-monoglyceride into glycerol. Fifth, glycerol kinase catalyzes the conversion of glycerol into glycerol 3-phosphate. Sixth, glycerol-3-phosphate dehydrogenase (coloured dark green in the image), localized to the mitochondrial inner membrane, catalyzes the conversion of glycerol 3-phosphate into glycerone phosphate.

References
PMID 22303259, PMID 21477884, PMID 14756771, PMID 12586344, PMID 11130712, PMID 27862469, PMID 11130713